NAD metabolism in Lachnospira nov ERR1203977
Subsystem of AGORA2 Lachnospira nov ERR1203977, a genome-scale metabolic model of Lachnospira nov ERR1203977, version 2.01. It holds 14 reactions and 8 genes.
Reactions are grouped by the subsystem they have in other AGORA2 strains.

1. L-aspartate oxidase, EC 1.4.3.16
   L-aspartate + H2O + O2 -> Hydrogen peroxide + Ammonium + Oxaloacetate  (cytoplasm)
   Genes: ERR1203977.contigs.RAST.CDS.1258
   MetaNetX MNXR81763

2. L-aspartate oxidase, EC 1.4.3.16
   L-aspartate + Fumarate -> H+ + Iminoaspartate + Succinate  (cytoplasm)

3. quinolinate synthase, EC 4.1.99.-
   Dihydroxyacetone phosphate + Iminoaspartate -> 2 H2O + phosphate + quinolinate(2-)  (cytoplasm)
   Genes: ERR1203977.contigs.RAST.CDS.1259
   MetaNetX MNXR84092

4. Nicotinate-Nucleotide Diphosphorylase (Carboxylating), EC 2.4.2.19
   2 H+ + 5-Phospho-alpha-D-ribose 1-diphosphate + quinolinate(2-) -> CO2 + Nicotinate D-ribonucleotide + Diphosphate  (cytoplasm)
   Genes: ERR1203977.contigs.RAST.CDS.1257
   Rhea 12736; KEGG R03348; MetaNetX MNXR101980

5. Nicotinate-Nucleotide Adenylyltransferase, EC 2.7.7.1, 2.7.7.18
   ATP + H+ + Nicotinate D-ribonucleotide -> Deamino-NAD+ + Diphosphate  (cytoplasm)
   Genes: ERR1203977.contigs.RAST.CDS.1742
   Rhea 22863; KEGG R03005; MetaNetX MNXR101978

6. NAD synthase (nh3), EC 6.3.1.5, 6.3.5.1
   ATP + Deamino-NAD+ + Ammonium -> AMP + H+ + NAD+ + Diphosphate  (cytoplasm)
   Genes: ERR1203977.contigs.RAST.CDS.1537
   Rhea 21191; KEGG R00189; MetaNetX MNXR101897

7. NAD Synthase (Glutamine-Hydrolysing), EC 6.3.5.1
   ATP + Deamino-NAD+ + L-glutamine + H2O -> AMP + L-glutamate + H+ + NAD+ + Diphosphate  (cytoplasm)
   Genes: ERR1203977.contigs.RAST.CDS.1537
   Rhea 24387; KEGG R00257; MetaNetX MNXR97678

8. Nicotinate-nucleotide dimethylbenzimidazole phosphoribosyltransferase, EC 2.4.2.21
   5,6-Dimethylbenzimidazole + Nicotinate D-ribonucleotide -> N1-(5-Phospho-alpha-D-ribosyl)-5,6-dimethylbenzimidazole + H+ + Nicotinate  (cytoplasm)
   MetaNetX MNXR3837

9. NAPRTase, EC 2.4.2.11
   H+ + Nicotinate + 5-Phospho-alpha-D-ribose 1-diphosphate -> Nicotinate D-ribonucleotide + Diphosphate  (cytoplasm)
   Genes: ERR1203977.contigs.RAST.CDS.108
   MetaNetX MNXR101910

10. nucleotide phosphatase, EC 2.4.2.1
   H+ + Nicotinate + alpha-D-Ribose 1-phosphate <-> Nicotinate D-ribonucleoside + phosphate  (cytoplasm)
   Genes: ERR1203977.contigs.RAST.CDS.1694
   MetaNetX MNXR3856

11. L-aspartate oxidase, EC 1.4.3.16
   L-aspartate + O2 -> Hydrogen peroxide + H+ + Iminoaspartate  (cytoplasm)
   Genes: ERR1203977.contigs.RAST.CDS.1258
   MetaNetX MNXR81767

12. NAD Kinase, EC 2.7.1.23
   ATP + NAD+ -> ADP + H+ + NADP+  (cytoplasm)
   Genes: ERR1203977.contigs.RAST.CDS.1813
   Rhea 18632; KEGG R00104; MetaNetX MNXR101882

13. NAD kinase (dTTP), EC 2.7.1.23
   dTTP + NAD+ -> dTDP + H+ + NADP+  (cytoplasm)
   Genes: ERR1203977.contigs.RAST.CDS.1813
   MetaNetX MNXR94325

14. Purine-Nucleoside Phosphorylase, EC 2.4.2.-, 2.4.2.1
   phosphate + N-Ribosylnicotinamide <-> H+ + Nicotinamide + alpha-D-Ribose 1-phosphate  (cytoplasm)
   Genes: ERR1203977.contigs.RAST.CDS.1694
   KEGG R02294; MetaNetX MNXR103048

Genes: ERR1203977.contigs.RAST.CDS.1258, ERR1203977.contigs.RAST.CDS.1813, ERR1203977.contigs.RAST.CDS.1537, ERR1203977.contigs.RAST.CDS.108, ERR1203977.contigs.RAST.CDS.1742, ERR1203977.contigs.RAST.CDS.1257, ERR1203977.contigs.RAST.CDS.1694, ERR1203977.contigs.RAST.CDS.1259